Exchange and demand reactions in Bacillus subtilis subsp. subtilis str. 168
Subsystem of iBsu1147_modify-checkpoint (tibbdc/ecBSU1), a genome-scale metabolic model of Bacillus subtilis subsp. subtilis str. 168. It holds 254 reactions.

Boundary reactions, extracellular space, both ways: H2O, extracellular; Orthophosphate, extracellular; CO2, extracellular; NH3, extracellular; Sulfate, extracellular; Calcium, extracellular; H+, extracellular; Potassium, extracellular; D-Glucose, extracellular; Magnesium, extracellular; Sodium, extracellular; Fe3+, extracellular.

Boundary reactions, extracellular space, enters the system: Oxygen, extracellular.

Boundary reactions, extracellular space, leaves the system: Pyrophosphate, extracellular; AMP, extracellular; Pyruvate, extracellular; L-Glutamate, extracellular; 2-Oxoglutarate, extracellular; Heme, extracellular; Acetate, extracellular; Manganese, extracellular; Glycine, extracellular; Zinc, extracellular; L-Alanine, extracellular; Succinate, extracellular; L-Lysine, extracellular; Glyoxylate, extracellular; L-Aspartate, extracellular; CMP, extracellular; Formate, extracellular; L-Arginine, extracellular; L-Glutamine, extracellular; L-Serine, extracellular; Copper2, extracellular; L-Methionine, extracellular; Phosphoenolpyruvate, extracellular; L-Ornithine, extracellular; L-Tryptophan, extracellular; L-Tyrosine, extracellular; Urea, extracellular; Nitrite, extracellular; Sucrose, extracellular; sn-Glycerol 3-phosphate, extracellular; D-Fructose, extracellular; L-Cysteine, extracellular; beta-Alanine, extracellular; D-Glucose 1-phosphate, extracellular; UMP, extracellular; Uracil, extracellular; Choline, extracellular; Glycerol, extracellular; Biotin, extracellular; D-Ribose, extracellular; Fumarate, extracellular; L-Leucine, extracellular; D-Galactose, extracellular; D-Alanine, extracellular; L-Histidine, extracellular; myo-Inositol, extracellular; N-Acetyl-D-glucosamine, extracellular; GMP, extracellular; Adenine, extracellular; L-Proline, extracellular; (S)-Malate, extracellular; L-Asparagine, extracellular; Citrate, extracellular; D-Mannose, extracellular; Glycolate, extracellular; Propanoate, extracellular; Acetoacetate, extracellular; Carbamoyl phosphate, extracellular; Cobalt, extracellular; D-Xylose, extracellular; Glycogen, extracellular; L-Valine, extracellular; Glycerone, extracellular; Cellobiose, extracellular; (S)-Lactate, extracellular; L-Threonine, extracellular; Ethanolamine, extracellular; D-Glucuronate, extracellular; 3-Phospho-D-glycerate, extracellular; 2-Dehydro-3-deoxy-D-gluconate, extracellular; Maltose, extracellular; Adenosine, extracellular; Thymidine, extracellular; D-Arabinose, extracellular; D-Glutamate, extracellular; Guanine, extracellular; Lactose, extracellular; Nitrate, extracellular; Taurine, extracellular; L-Sorbose, extracellular; Chorismate, extracellular; Nicotinate, extracellular; Riboflavin, extracellular; D-Gluconic acid, extracellular; L-Arabinose, extracellular; Hypoxanthine, extracellular; N-Acetylneuraminate, extracellular; D-Mannose 6-phosphate, extracellular; Hydrogen sulfide, extracellular; Nickel, extracellular; Inosine, extracellular; Uridine, extracellular; L-Citrulline, extracellular; D-Glucosamine, extracellular; D-Galacturonate, extracellular; 4-Aminobutanoate, extracellular; 6-Phospho-D-gluconate, extracellular; Ethanolamine phosphate, extracellular; D-Glucosamine 6-phosphate, extracellular; dTMP, extracellular; Urate, extracellular; Thiamin, extracellular; Cytosine, extracellular; Xanthine, extracellular; Guanosine, extracellular; Mannitol, extracellular; L-Isoleucine, extracellular; Ethanol, extracellular; Cytidine, extracellular; L-Carnitine, extracellular; L-Cystine, extracellular; Raffinose, extracellular; (R)-Malate, extracellular; Folate, extracellular; L-Cysteate, extracellular; L-Rhamnose, extracellular; p-Benzenediol, extracellular; L-Arabitol, extracellular; Triphosphate, extracellular; Cob(II)alamin, extracellular; meso-Tartaric acid, extracellular; Deoxyadenosine, extracellular; Choline phosphate, extracellular; Phenylacetaldehyde, extracellular; 2-Phospho-D-glycerate, extracellular; D-Mannose 1-phosphate, extracellular; N-Acetyl-D-mannosamine, extracellular; D-Glucose 6-phosphate, extracellular; Hg2+, extracellular; Betaine, extracellular; Dextrin, extracellular; Lipoate, extracellular; D-Serine, extracellular; D-Sorbitol, extracellular; D-Glucarate, extracellular; D-Methionine, extracellular; Pantothenate, extracellular; D-Galactarate, extracellular; Deoxycytidine, extracellular; Choline sulfate, extracellular; Adenosine 2'-phosphate, extracellular; 2-Phosphoglycolate, extracellular; phosphoserine, extracellular; 6-Deoxy-L-galactose, extracellular; L-Gulono-1,4-lactone, extracellular; Thiamin monophosphate, extracellular; alpha,alpha-Trehalose, extracellular; 4-Trimethylammoniobutanoate, extracellular; 3'-AMP, extracellular; 3'-UMP, extracellular.

Boundary reactions, extracellular space, leaves the system: Cadmium, extracellular; Cys-Gly, extracellular; Salicin, extracellular; D-Allose, extracellular; Puromycin, extracellular; Galactitol, extracellular; L-Glucitol, extracellular; Palatinose, extracellular; Xanthosine, extracellular; Deoxyribose, extracellular; Maltotriose, extracellular; 5-Oxoproline, extracellular; Thioglycolate, extracellular; Salicyl alcohol, extracellular; Allantoin, extracellular; 2',3'-Cyclic AMP, extracellular; 2',3'-Cyclic CMP, extracellular; 2',3'-Cyclic UMP, extracellular; Trimetaphosphate, extracellular; D-O-Phosphoserine, extracellular; Uridine 2'-phosphate, extracellular; (R,R)-Butane-2,3-diol, extracellular; 5-Methylthio-D-ribose, extracellular; Cytidine 2'-phosphate, extracellular; D-Mannosamine, extracellular; Methyl beta-D-galactoside, extracellular; 2-Hydroxyethanesulfonate, extracellular; Phenethylamine, extracellular; D-Fructose 6-phosphate, extracellular; Melibiose, extracellular; Vitamin B12, extracellular; 3'-CMP, extracellular; L-Arginine phosphate, extracellular; Arbutin, extracellular; Guanosine 3'-phosphate, extracellular; Ferrichrome, extracellular; Ectoine, extracellular; Molybdate, extracellular; 2-Deoxy-D-glucose 6-phosphate, extracellular; D-Psicose, extracellular; Lead, extracellular; Arsenite, extracellular; Ferroxamine, extracellular; Gentiobiose, extracellular; L-Djenkolic acid, extracellular; Amygdalin, extracellular; Stachydrine, extracellular; Methanesulfonic acid, extracellular; Crotono-betaine, extracellular; Butyro-betaine, extracellular; 2-(beta-D-Glucosyl)-sn-glycerol, extracellular; L-Threonine O-3-phosphate, extracellular; Sulfoacetate, extracellular; Fe2+, extracellular; Arsenic acid, extracellular; MOPS, extracellular; Lanthionine, extracellular; hexanesulfonate, extracellular; ethanesulfonate, extracellular; Gly-Gln, extracellular; gly-asn-L, extracellular; ala-L-Thr-L, extracellular; Ala-Leu, extracellular; Ala-His, extracellular; L-alanylglycine, extracellular; ala-L-glu-L, extracellular; Ala-Gln, extracellular; gly-pro-L, extracellular; gly-asp-L; met-L-ala-L, extracellular; Gly-Met, extracellular; gly-glu-L, extracellular; ala-L-asp-L, extracellular; chromate, extracellular; butanesulfonate, extracellular; ARSENOBETAINE, extracellular; Antimonite, extracellular; 3-aminobutanoic acid, extracellular; gamma-butyrobetaine, extracellular; beta-Methylglucoside, extracellular; L-Phenylalanine, extracellular; (R,R)-Tartaric acid, extracellular; Putrescine, extracellular; Stachyose, extracellular; Butanoic acid, extracellular; 2-Deoxy-5-keto-D-gluconic acid, extracellular; meso-2,3-butanediol, extracellular; Acetoin, extracellular; (S)-acetoin, extracellular; D-chiro-Inositol, extracellular; Scyllo-inositol, extracellular.